Path2Models BMID000000140481: Arachidonic acid metabolism
Organism: Xanthobacter autotrophicus (strain ATCC BAA-1158 / Py2)
4 reactions and 4 genes.
The model assigns no subsystems; reactions are grouped by the KEGG pathway of their KEGG reaction, so a group may be only a fragment of its pathway. Arrows are two-way because the pipeline did not curate directions.

reaction | equation | compartment | EC | gene rule | PMID
Glutathione: 15-HPETE oxidoreductase | 15(S)-HPETE(1-) + 2 glutathione <-> glutathione disulfide(2-) + H2O + 15(S)-HETE(1-) | intracellular | 1.11.1.9 | Xaut_3507 | -
Glutathione: 5-HPETE oxidoreductase | 2 glutathione + 5(S)-HPTE <-> glutathione disulfide(2-) + H2O + 5-hydroxy-6E,8Z,11Z,14Z-icosatetraenoate | intracellular | 1.11.1.9 | Xaut_3507 | -
(5-Glutamyl)-peptide:amino-acid 5-glutamyltransferase | H(+) + an L-amino acid + leukotriene C4 <-> 5-L-glutamyl amino acid + leukotriene D4 | intracellular | 2.3.2.2 | Xaut_0189 or MetaCyc_GHS6_189_MONOMER | -
R05055 | H2O + leukotriene D4 <-> leukotriene E4(1-) + glycine | intracellular | 2.3.2.-, 2.3.2.2, 3.4.13.19, 3.4.14.6 | MetaCyc_GHS6_866_MONOMER | -